UTEX (1) (iGEM-IISERP/Dry-Lab-2021): Histidine metabolism
Organism: an organism or community that the file does not name
12 reactions and 11 genes.
The model file names no subsystems; reactions are grouped by the subsystem or pathway that their identifiers have in BiGG, VMH, KEGG or MetaCyc, so a group may be only a fragment of its pathway.

1. 1-(5-Phospho-D-ribosyl)-ATP:pyrophosphate phosphoribosyl-transferase (rxn00789), EC 2.4.2.17
   ATP + PRPP -> PPi + Phosphoribosyl-ATP  (cytoplasm)
   Genes: M744_12830

2. Phosphoribosyl-ATP pyrophosphohydrolase (rxn02834), EC 3.6.1.31
   H2O + Phosphoribosyl-ATP -> PPi + Phosphoribosyl-AMP  (cytoplasm)
   Genes: M744_06440

3. 1-(5-phospho-D-ribosyl)-AMP 1,6-hydrolase (rxn02835), EC 3.5.4.19
   H2O + Phosphoribosyl-AMP -> phosphoribosylformiminoaicar-phosphate  (cytoplasm)
   Genes: M744_06440

4. N-(5'-Phospho-D-ribosylformimino)-5-amino-1- (rxn03175), EC 5.3.1.16
   phosphoribosylformiminoaicar-phosphate -> phosphoribulosylformimino-AICAR-phosphate  (cytoplasm)
   Genes: M744_07325

5. Imidazole-glycerol-3-phosphate synthase (rxn03135), EC 2.4.2.-, 4.1.3.-, 4.3.2.10
   L-Glutamine + phosphoribulosylformimino-AICAR-phosphate -> H+ + L-Glutamate + D-erythro-imidazol-glycerol-phosphate + AICAR  (cytoplasm)
   Genes: M744_05950 and M744_08395

6. 5-Amino-2-oxopentanoate:2-oxoglutarate aminotransferase (rxn02320), EC 2.6.1.9
   L-Glutamate + imidazole acetol-phosphate -> 2-Oxoglutarate + L-histidinol-phosphate  (cytoplasm)
   Genes: M744_11535

7. L-Histidinol-phosphate phosphohydrolase (rxn02160), EC 3.1.3.15
   H2O + L-histidinol-phosphate -> Phosphate + H+ + L-Histidinol  (cytoplasm)
   Genes: M744_07665 or M744_02440

8. L-Histidinol:NAD+ oxidoreductase (rxn02159), EC 1.1.1.23
   NAD + L-Histidinol <-> H+ + NADH + L-Histidinal  (cytoplasm)
   Genes: M744_08600

9. L-Histidinal:NAD+ oxidoreductase (rxn00863), EC 1.1.1.23
   H2O + NAD + L-Histidinal -> 2 H+ + NADH + L-Histidine  (cytoplasm)
   Genes: M744_08600

10. D-erythro-1-(Imidazol-4-yl)glycerol 3-phosphate hydro-lyase (rxn02473), EC 4.2.1.19
   D-erythro-imidazol-glycerol-phosphate -> H2O + imidazole acetol-phosphate  (cytoplasm)
   Genes: M744_02440

11. Imidazole acetaldehyde:NAD+ oxidoreductase (rxn02853), EC 1.2.1.3
   H2O + NAD + Imidazole acetaldehyde -> 2 H+ + NADH + 4-Imidazoleacetate  (cytoplasm)
   Genes: M744_00515

12. N-Methylhistamine:oxygen oxidoreductase (deaminating) (rxn03195), EC 1.4.3.4
   H2O + O2 + 3-Methylhistamine -> H2O2 + NH3 + Methylimidazoleacetaldehyde  (cytoplasm)
   Genes: M744_11970

Genes: M744_12830, M744_08600, M744_07665, M744_02440, M744_11535, M744_06440, M744_00515, M744_07325, M744_05950, M744_08395, M744_11970